One subsystem of KBase model GCF_000017105.1, a genome-scale metabolic model of Coxiella burnetii Dugway 5J108-111: 8 reactions and 5 genes.
The model file names no subsystems; reactions are grouped by the subsystem or pathway that their identifiers have in BiGG, VMH, KEGG or MetaCyc, so a group may be only a fragment of its pathway.

reaction | equation | compartment | EC | gene rule | PMID
L-Cysteine hydrogen-sulfide-lyase (deaminating; pyruvate-forming) | H2O + L-Cysteine -> NH3 + Pyruvate + H+ + H2S | cytosol | 4.1.99.1, 4.4.1.1, 4.4.1.28 | CBUD_RS10585 | -
O-acetyl-L-homoserine:hydrogen sulfide S-(3-amino-3-carboxypropyl)transferase | H2S + O-Acetyl-L-homoserine -> Acetate + Homocysteine | cytosol | 2.5.1.49, 4.2.99.10 | - | -
5-Methyltetrahydropteroyltri-L-glutamate:L-homocysteine S-methyltransferase | Homocysteine + 5-Methyltetrahydropteroyltri-L-glutamate <-> L-Methionine + Tetrahydropteroyltri-L-glutamate | cytosol | 2.1.1.14 | CBUD_RS10680 | -
ATP:L-methionine S-adenosyltransferase | H2O + ATP + L-Methionine -> Phosphate + PPi + S-Adenosyl-L-methionine + H+ | cytosol | 2.5.1.6 | CBUD_RS10610 | -
L-methionine:oxidized-thioredoxin S-oxidoreductase | H2O + L-Methionine + trdox <-> L-Methionine S-oxide + trdrd | cytosol | 1.8.4.13, 1.8.4.14 | CBUD_RS06990 | -
S-Adenosyl-L-homocysteine hydrolase | H2O + S-Adenosyl-homocysteine <-> Homocysteine + Adenosine | cytosol | 3.3.1.1 | CBUD_RS10615 | -
5-Methyltetrahydrofolate:L-homocysteine S-methyltransferase | Homocysteine + 5-Methyltetrahydrofolate -> L-Methionine + Tetrahydrofolate | cytosol | 2.1.1.13 | - | -
Acetyl-CoA:L-homoserine O-acetyltransferase | Acetyl-CoA + L-Homoserine -> CoA + O-Acetyl-L-homoserine | cytosol | 2.3.1.31 | - | -

Genes: CBUD_RS10680, CBUD_RS10585, CBUD_RS10610, CBUD_RS06990, CBUD_RS10615

Subsystem: Cysteine and methionine metabolism